# DNA replication - Haloquadratum walsbyi DSM 16790
KEGG pathway hwa03030
Organism: Haloquadratum walsbyi DSM 16790 (Prokaryotes > Archaea > Methanobacteriota > Haloquadratum)
The steps and any description are KEGG's general ones. This genome's genes are matched to them by orthology.
Class: Genetic Information Processing > Replication and repair

A complex network of interacting proteins and enzymes is required for DNA replication. Generally, DNA replication follows a multistep enzymatic pathway. At the DNA replication fork, a DNA helicase (DnaB or MCM complex) precedes the DNA synthetic machinery and unwinds the duplex parental DNA in cooperation with the SSB or RPA. On the leading strand, replication occurs continuously in a 5 to 3 direction, whereas on the lagging strand, DNA replication occurs discontinuously by synthesis and joining of short Okazaki fragments. In prokaryotes, the leading strand replication apparatus consists of a DNA polymerase (pol III core), a sliding clamp (beta), and a clamp loader (gamma delta complex). The DNA primase (DnaG) is needed to form RNA primers. Normally, during replication of the lagging-strand DNA template, an RNA primer is removed either by an RNase H or by the 5 to 3 exonuclease activity of DNA pol I, and the DNA ligase joins the Okazaki fragments. In eukaryotes, three DNA polymerases (alpha, delta, and epsilon) have been identified. DNA primase forms a permanent complex with DNA polymerase alpha. PCNA and RFC function as a clamp and a clamp loader. FEN 1 and RNase H1 remove the RNA from the Okazaki fragments and DNA ligase I joins the DNA.

## Genes
* dnaG (HQ_3328A): DNA primase DnaG [K02316; EC 2.7.7.101]
* rnhA3 (HQ_1228A): ribonuclease H, type 1 [K03469; EC 3.1.26.4]
* rnhA2 (HQ_2432A): ribonuclease H, type 1 [K03469; EC 3.1.26.4]
* rnhA4 (HQ_4019A): ribonuclease H, type 1 [K03469; EC 3.1.26.4]
* rnhB (HQ_3096A): ribonuclease H, type 2 [K03470; EC 3.1.26.4]
* ligA (HQ_3698A): DNA ligase (NAD) [K01972; EC 6.5.1.2]
* polB1 (HQ_1705A): DNA-directed DNA polymerase [K02319; EC 2.7.7.7]
* polD1 (HQ_1003A): DNA-directed DNA polymerase [K02323; EC 2.7.7.7]
* exonuclease: subunit DP1 [K02323; EC 2.7.7.7]
* polD2 (HQ_3461A): DNA-directed DNA polymerase [K02322; EC 2.7.7.7]
* large: subunit (intein-containing) [K02322; EC 2.7.7.7]
* mcm (HQ_3662A): ATP-dependent DNA helicase MCM (intein-containing) [K10726; EC 5.6.2.3]
* priS (HQ_2719A): DNA primase small subunit [K02683; EC 2.7.7.102]
* priL (HQ_3688A): DNA primase large subunit [K18882]
* rpa2 (HQ_1435A): replication protein [K07466]
* pcn (HQ_3686A): DNA polymerase sliding clamp [K04802]
* rfcC (HQ_3405A): replication factor [K04801]
